SRR9206397.asm1 (Gibbons-Lab/2021_microbiome_course_data): Galactose metabolism
Organism: an organism or community that the file does not name
6 reactions and 3 genes.
The model file names no subsystems; reactions are grouped by the subsystem or pathway that their identifiers have in BiGG, VMH, KEGG or MetaCyc, so a group may be only a fragment of its pathway.

- D-Galactose 6-phosphate ⇌ D-Tagatose 6-phosphate in the cytosol. Galactose-6-phosphate isomerase, no gene assigned.
- CTP + D-Tagatose 6-phosphate → CDP + H+ + D-Tagatose 1,6-biphosphate in the cytosol. CT6PT, encoded by k141_75_49.
- D-Tagatose 6-phosphate + UTP → H+ + D-Tagatose 1,6-biphosphate + UDP in the cytosol. UT6PT, encoded by k141_75_49.
- Beta D-Galactose → D-Galactose in the cytosol. Aldose 1-epimerase (galactose) (EC 5.1.3.3), encoded by k141_24_116.
- Alpha-D-Galactose 1-phosphate + H+ + UTP ⇌ Diphosphate + UDPgalactose in the cytosol. Galactose 1 phosphate uridylyltransferase (EC 2.7.7.10, 2.7.7.64), no gene assigned.
- H2O + Raffinose → D-Galactose + Sucrose in the cytosol. Raffinose galactohydrolase (EC 3.2.1.22), encoded by k141_99_14.